AGORA 1.03 Succinatimonas hippei YIT 12066: Reactions with no subsystem
Organism: Succinatimonas hippei YIT 12066
5 reactions and 11 genes.

1. ATP synthase (four protons for one ATP)
   ADP [cytosol] + 4 H+ [extracellular space] + phosphate [cytosol] → ATP [cytosol] + H2O [cytosol] + 3 H+ [cytosol]
   Genes: 762983.3.peg.1536 and 762983.3.peg.1537 and 762983.3.peg.1538 and 762983.3.peg.1539 and 762983.3.peg.1541 and 762983.3.peg.1542 and 762983.3.peg.1543

2. cytochrome oxidase bd (ubiquinol-8: 2 protons)
   2 H+ [cytosol] + 0.5 O2 [cytosol] + Ubiquinol-8 [cytosol] → H2O [cytosol] + 2 H+ [extracellular space] + Ubiquinone-8 [cytosol]
   Genes: 762983.3.peg.1526 and 762983.3.peg.1527 and 762983.3.peg.1528 and 762983.3.peg.1529

3. cytochrome oxidase bd (menaquinol-8: 2 protons)
   2 H+ [cytosol] + Menaquinol 8 [cytosol] + 0.5 O2 [cytosol] → H2O [cytosol] + 2 H+ [extracellular space] + Menaquinone 8 [cytosol]
   Genes: 762983.3.peg.1528 and 762983.3.peg.1529

4. hydrogenase (ubiquinone-8: 2 protons)
   Hydrogen [cytosol] + 2 H+ [cytosol] + Ubiquinone-8 [cytosol] → 2 H+ [extracellular space] + Ubiquinol-8 [cytosol]
   Genes: 762983.3.peg.1529

5. biomass529
   0.0078094 acyl carrier protein + 0.092476 Peptidoglycan polymer (n subunits) + 0.50006 L-alanine + 0.0078094 S-Adenosyl-L-methionine + 0.28827 L-argininium(1+) + 0.23468 L-asparagine + 0.23468 L-aspartate(1-) + 40.1701 ATP + 0.0078094 calcium(2+) + 0.0078094 Chloride + 0.0078094 CoA + 0.0078094 Co2+ + 0.12988 CTP + 0.0078094 Cu2+ + 0.08898 L-cysteine + 0.91794 dCTP + 0.91794 dGTP + DNA replication + 0.0078094 FAD + 0.0078094 Fe2+ + 0.0078094 Fe3+ + 0.25601 L-glutamine + 0.25601 L-glutamate(1-) + 0.5958 Glycine + 0.2091 GTP + 34.7965 H2O + 0.092623 L-histidine + 0.28255 L-isoleucine + 0.0078094 potassium + 0.43866 L-leucine + 0.33355 L-lysinium(1+) + 0.14934 L-methionine + 0.0078094 magnesium + 0.0078094 Mn2+ + 0.0078094 NAD+ + 0.0078094 NADP+ + 0.18056 L-phenylalanine + 0.21543 L-proline + Protein biosynthesis + 0.0078094 Pyridoxal 5-phosphate + 0.0078094 Riboflavin + RNA transcription + 0.2097 L-serine + 0.0078094 sulfate + 0.24665 L-threonine + 0.055157 L-tryptophan + 0.13425 L-tyrosine + 0.092476 Undecaprenyl diphosphate + 0.14027 UTP + 0.4116 L-valine + 0.0078094 Zinc → 0.092476 Peptidoglycan polymer (n-1 subunits) + 40 ADP + 0.0078094 apoprotein + Produced biomass + 0.89513 dATP + 0.89513 dTTP + 40 H+ + 39.9922 phosphate + 0.60377 Diphosphate  (cytosol)

Genes: 762983.3.peg.1536, 762983.3.peg.1537, 762983.3.peg.1538, 762983.3.peg.1539, 762983.3.peg.1541, 762983.3.peg.1542, 762983.3.peg.1543, 762983.3.peg.1526, 762983.3.peg.1527, 762983.3.peg.1528, 762983.3.peg.1529